SRR9206397.asm1 (Gibbons-Lab/2021_microbiome_course_data): Central Metabolism
Organism: an organism or community that the file does not name
7 reactions and 8 genes.
The model file names no subsystems; reactions are grouped by the subsystem or pathway that their identifiers have in BiGG, VMH, KEGG or MetaCyc, so a group may be only a fragment of its pathway.

1. 1,3-propanediol dehydrogenase, EC 1.1.1.202
   3-Hydroxypropanal + H+ + NADH ⇌ 1,3-Propanediol + NAD+  (cytosol)
   Genes: k141_49_109

2. Isobutyryl-CoA mutase, EC 5.4.99.13
   Butanoyl-CoA ⇌ Isobutyryl-CoA  (cytosol)
   Genes: k141_75_76

3. Inositol 2-dehydrogenase, EC 1.1.1.18
   Myo-Inositol + NAD+ → 2-Inosose + H+ + NADH  (cytosol)
   Genes: k141_121_48

4. 3-oxoacid CoA-transferase (Succinyl-CoA: acetoacetate), EC 2.8.3.5
   Acetoacetate + Succinyl-CoA ⇌ Acetoacetyl-CoA + Succinate  (cytosol)
   Genes: k141_154_34

5. Fumarate reductase / succinate dehydrogenase (irreversible) (periplasmic, membrane potential dissipating)
   2 H+ [periplasm] + Menaquinone 8 [cytosol] + Succinate [cytosol] → Fumarate [cytosol] + 2 H+ [cytosol] + Menaquinol 8 [cytosol]
   Genes: k141_34_3 and k141_34_4 and k141_34_5

6. Pyruvate,phosphate dikinase., EC 2.7.9.1
   ATP + Phosphate + Pyruvate → AMP + H+ + Phosphoenolpyruvate + Diphosphate  (cytosol)
   Genes: k141_52_49

7. Vinylacetyl-CoA Delta-isomerase, EC 5.3.3.3
   Vinylacetyl-CoA ⇌ Crotonoyl-CoA  (cytosol)